A KEGG organism pathway
Organism: Klebsiella pneumoniae KCTC 2242 (Prokaryotes > Bacteria > Enterobacteria > Klebsiella)
Projected from a reference pathway through KEGG orthologs, so not all of it need apply to this organism.
Only part of this genome's gene assignments is listed here.

## Reactions
Benzoyl phosphate => Benzoate. Benzoyl phosphate + H2O <=> Benzoate + Orthophosphate (R01421, EC 3.6.1.7). Catalysed by acylphosphatase: KPN2242_08080.
4-Hydroxybenzaldehyde => 4-Hydroxybenzoate. 4-Hydroxybenzaldehyde + NAD+ + H2O <=> 4-Hydroxybenzoate + NADH + H+ (R01293, EC 1.2.1.28). Catalysed by benzaldehyde dehydrogenase (NAD): KPN2242_12495.
Benzaldehyde => Benzoate. Benzaldehyde + NAD+ + H2O <=> Benzoate + NADH + H+ (R01419, EC 1.2.1.28). Catalysed by benzaldehyde dehydrogenase (NAD): KPN2242_12495.
Phenol => 4-Hydroxybenzoate. 4-Hydroxybenzoate <=> Phenol + CO2 (R01238, EC 4.1.1.61). Catalysed by vanillate/4-hydroxybenzoate decarboxylase subunit C: KPN2242_18500; flavin prenyltransferase: KPN2242_16600, KPN2242_18505; vanillate/4-hydroxybenzoate decarboxylase subunit D: KPN2242_18495.
Crotonoyl-CoA => (S)-3-Hydroxybutanoyl-CoA. (S)-3-Hydroxybutanoyl-CoA <=> Crotonoyl-CoA + H2O (R03026, EC 4.2.1.17). Catalysed by enoyl-CoA hydratase: KPN2242_10150.
Benzonitrile => Benzoate. Benzonitrile + 2 H2O <=> Benzoate + Ammonia (R05591, EC 3.5.5.1). Catalysed by nitrilase: KPN2242_25871.
Gallate => 1,2,3-Trihydroxybenzene. Gallate <=> 1,2,3-Trihydroxybenzene + CO2 (R03247, EC 4.1.1.59). Catalysed by gallate decarboxylase subunit C: KPN2242_08915.
3-Hydroxy-5-oxohexanoate => 3-Hydroxy-5-oxohexanoyl-CoA. 3-Hydroxy-5-oxohexanoate + Acetyl-CoA <=> 3-Hydroxy-5-oxohexanoyl-CoA + Acetate (R07832, EC 2.8.3.8). Catalysed by acetate CoA/acetoacetate CoA-transferase alpha subunit: KPN2242_16275; acetate CoA/acetoacetate CoA-transferase beta subunit: KPN2242_16280.

This pathway is Aminobenzoate degradation - Klebsiella pneumoniae KCTC 2242.
KEGG pathway kpo00627
Class: Metabolism > Xenobiotics biodegradation and metabolism
